One subsystem of AGORA2 Streptococcus pneumoniae 2080076, a genome-scale metabolic model of Streptococcus pneumoniae 2080076, version 2.01: 11 reactions and 12 genes.

1. 3-deoxy-D-arabino-heptulosonate 7-phosphate synthetase, EC 4.1.2.15
   D-Erythrose 4-phosphate + H2O + Phosphoenolpyruvate → 2-Dehydro-3-deoxy-D-arabino-heptonate 7-phosphate + phosphate  (cytosol)
   Genes: (AMCSP16_RS10705 or AMCSP16_RS10710) and unknown genes
   MetaNetX MNXR1486

2. 3-dehydroquinate synthase, EC 4.2.3.4
   2-Dehydro-3-deoxy-D-arabino-heptonate 7-phosphate → 3-Dehydroquinate + phosphate  (cytosol)
   Genes: AMCSP16_RS09220
   MetaNetX MNXR1594

3. 3-dehydroquinate dehydratase, irreversible, EC 4.2.1.10
   3-Dehydroquinate → 3-Dehydroshikimate + H2O  (cytosol)
   Genes: AMCSP16_RS09230
   MetaNetX MNXR55233

4. shikimate dehydrogenase, EC 1.1.1.25
   3-Dehydroshikimate + H+ + NADPH ⇌ NADP+ + Shikimate  (cytosol)
   Genes: AMCSP16_RS09225
   MetaNetX MNXR55917

5. shikimate kinase, EC 2.7.1.71
   ATP + Shikimate → ADP + H+ + Shikimate 5-phosphate  (cytosol)
   Genes: 914144.3.1266_1.peg
   MetaNetX MNXR4842

6. 3-phosphoshikimate 1-carboxyvinyltransferase, EC 2.5.1.19
   Phosphoenolpyruvate + Shikimate 5-phosphate ⇌ 5-O-(1-Carboxyvinyl)-3-phosphoshikimate + phosphate  (cytosol)
   Genes: 914144.3.1267.peg
   MetaNetX MNXR4464

7. chorismate synthase, EC 4.2.3.5
   5-O-(1-Carboxyvinyl)-3-phosphoshikimate → chorismate + phosphate  (cytosol)
   Genes: 914144.3.1270_9.peg
   MetaNetX MNXR1160

8. chorismate mutase, EC 5.4.99.5
   chorismate → Prephenate  (cytosol)
   Genes: 914144.3.1208_10.peg
   MetaNetX MNXR1159

9. L-arogenate:2-oxoglutarate aminotransferase, EC 2.6.1.57
   L-Arogenate + Oxaloacetate ⇌ L-aspartate + Prephenate  (cytosol)
   Genes: 914144.3.1436_21.peg or 914144.3.24_18.peg
   MetaNetX MNXR8691

10. prephenate dehydratase, EC 4.2.1.51
   H+ + Prephenate → CO2 + H2O + keto-phenylpyruvate  (cytosol)
   Genes: 914144.3.1265_13.peg
   MetaNetX MNXR4404

11. Phenylalanine Transaminase, EC 2.6.1.1, 2.6.1.42, 2.6.1.5, 2.6.1.57, 2.6.1.58, 2.6.1.9
   2-Oxoglutarate + L-phenylalanine ⇌ L-glutamate + keto-phenylpyruvate  (cytosol)
   Genes: 914144.3.1436_21.peg or 914144.3.24_18.peg
   Rhea 25155; KEGG R00694; MetaNetX MNXR102631

Genes: 914144.3.1208_10.peg, 914144.3.1270_9.peg, AMCSP16_RS10705, AMCSP16_RS10710, AMCSP16_RS09220, AMCSP16_RS09230, 914144.3.1436_21.peg, 914144.3.24_18.peg, 914144.3.1265_13.peg, 914144.3.1267.peg, AMCSP16_RS09225, 914144.3.1266_1.peg

Subsystem: Phenylalanine metabolism